O-glycan degradation in Escherichia coli N1
Subsystem of AGORA2 Escherichia coli N1, a genome-scale metabolic model of Escherichia coli N1, version 2.01. It holds 5 reactions and 2 genes.

- CMP-N-acetyl-beta-neuraminate(2-) + ganglioside GM1 ⇌ CMP + GD1b + proton in the cytosol. GD1b synthase, encoded by ECN1_RS20220.
- N-Acetyl-D-galactosaminyl-1,4-beta-N-acetylneuraminyl-2,3-alpha-D- galactosyl-1,4-beta-D-glucosylceramide + CMP-N-acetyl-beta-neuraminate(2-) ⇌ CMP + GD2 + proton in the cytosol. GD2 synthase, encoded by ECN1_RS20220.
- CMP-N-acetyl-beta-neuraminate(2-) + GT1a ⇌ CMP + GQ1 + proton in the cytosol. GQ1 synthase, encoded by ECN1_RS20220.
- CMP-N-acetyl-beta-neuraminate(2-) + N-acetylneuraminosyl-D-galactosyl-N-acetyl-D-galactosaminyl-(N-acetylneuraminosyl)-D-galactosyl-D-glucosylceramide dianion ⇌ CMP + GT1b + proton in the cytosol. GT1b synthase, encoded by ECN1_RS20220.
- GT1b + Water → N-acetylneuraminate + GD1b in the cytosol. Sialidase, Cytosol (Neu2), encoded by WP_000871469.1.

Genes: ECN1_RS20220, WP_000871469.1